Leptolyngbya_sp.O-77 (paromita98/RECONSTRUCTION-OF-GENOME-SCALE-METABOLIC-MODEL): thiamine diphosphate biosynthesis II (Bacillus)
Organism: an organism or community that the file does not name
3 reactions and 2 genes.

1. 2-methyl-4-amino-5-hydroxymethylpyrimidine-diphosphate:4-methyl-5-(2-phosphoethyl)-thiazole 2-methyl-4-aminopyridine-5-methenyltransferase (rxn02305_c0), EC 2.5.1.3
   4-Methyl-5--2-phosphoethyl-thiazole + 4-Amino-2-methyl-5-diphosphomethylpyrimidine → PPi + Thiamine phosphate  (cytosol)
   Genes: NZ_AP017367_1_4961586_4960579

2. ATP:thiamin-phosphate phosphotransferase (rxn00438_c0), EC 2.7.4.16
   H+ + ATP + Thiamine phosphate → TPP + ADP  (cytosol)
   Genes: NZ_AP017367_1_2133091_2134083

3. thiamine-phosphate diphosphorylase (rxn23042_c0), EC 2.5.1.3
   H+ + 4-Amino-2-methyl-5-diphosphomethylpyrimidine + 2-(2-Carboxy-4-methylthiazol-5-yl)ethyl phosphate → PPi + CO2 + Thiamine phosphate  (cytosol)
   Genes: NZ_AP017367_1_4961586_4960579

Genes: NZ_AP017367_1_2133091_2134083, NZ_AP017367_1_4961586_4960579